One subsystem of KBase model GCF_000010185.1, a genome-scale metabolic model of Finegoldia magna ATCC 29328: 13 reactions and 8 genes.
The model file names no subsystems; reactions are grouped by the subsystem or pathway that their identifiers have in BiGG, VMH, KEGG or MetaCyc, so a group may be only a fragment of its pathway.

reaction | equation | compartment | EC | gene rule | PMID
chorismate:L-glutamine aminotransferase | L-Glutamine + Chorismate <-> L-Glutamate + ADC | cytosol | 2.6.1.85 | FMG_RS05560 or FMG_RS05555 | -
7,8-dihydropteroate:L-glutamate ligase (ADP-forming) | ATP + L-Glutamate + Dihydropteroate -> ADP + Phosphate + H+ + Dihydrofolate | cytosol | 6.3.2.12, 6.3.2.17 | FMG_RS05735 | -
Tetrahydrofolate:L-glutamate gamma-ligase (ADP-forming) | ATP + L-Glutamate + Tetrahydrofolate -> ADP + Phosphate + H+ + THF-L-glutamate | cytosol | 6.3.2.17 | FMG_RS05735 | -
4-amino-4-deoxychorismate pyruvate-lyase | ADC -> Pyruvate + H+ + ABEE | cytosol | 4.1.3.38 | FMG_RS05550 | -
2-amino-4-hydroxy-6-hydroxymethyl-7,8-dihydropteridine-diphosphate:4-aminobenzoate 2-amino-4-hydroxydihydropteridine-6-methenyltransferase | ABEE + 2-Amino-4-hydroxy-6-hydroxymethyl-7-8-dihydropteridinediphosphate -> PPi + H+ + Dihydropteroate | cytosol | 2.5.1.15 | FMG_RS04715 | -
2-amino-4-hydroxy-6-hydroxymethyl-7,8-dihydropteridine:4-aminobenzoate 2-amino-4-hydroxydihydropteridine-6-methenyltransferase | ABEE + 6-hydroxymethyl dihydropterin <-> H2O + Dihydropteroate | cytosol | 2.5.1.15 | FMG_RS04715 | -
GTP 8,9-hydrolase | H2O + GTP -> Formamidopyrimidine nucleoside triphosphate | cytosol | 3.5.4.16 | FMG_RS04725 | -
formamidopyrimidine nucleoside triphosphate amidohydrolase | H2O + Formamidopyrimidine nucleoside triphosphate <-> Formate + H+ + 2,5-Diaminopyrimidine nucleoside triphosphate | cytosol | 3.5.4.16 | FMG_RS04725 | -
2,5-Diaminopyrimidine nucleoside triphosphate mutase | 2,5-Diaminopyrimidine nucleoside triphosphate <-> 2,5-Diamino-6-(5'-triphosphoryl-3',4'-trihydroxy-2'-oxopentyl)- amino-4-oxopyrimidine | cytosol | 3.5.4.16 | FMG_RS04725 | -
2-Amino-4-hydroxy-6-(erythro-1,2,3-trihydroxypropyl) dihydropteridine triphosphate hydrolase | 2,5-Diamino-6-(5'-triphosphoryl-3',4'-trihydroxy-2'-oxopentyl)- amino-4-oxopyrimidine -> H2O + 7,8-Dihydroneopterin 3'-triphosphate | cytosol | 3.5.4.16 | FMG_RS04725 | -
2-Amino-4-hydroxy-6-(erythro-1,2,3-trihydroxypropyl) dihydropteridine triphosphate phosphohydrolase (alkaline optimum) | 3 H2O + 7,8-Dihydroneopterin 3'-triphosphate -> 3 Phosphate + 3 H+ + Dihydroneopterin | cytosol | 3.1.3.1 | FMG_RS04720 | -
2-amino-4-hydroxy-6-(D-erythro-1,2,3-trihydroxypropyl)-7,8-dihydropteridine glycolaldehyde-lyase | Dihydroneopterin <-> Glycolaldehyde + 6-hydroxymethyl dihydropterin | cytosol | 4.1.2.25 | FMG_RS04710 | -
ATP:2-amino-4-hydroxy-6-hydroxymethyl-7,8-dihydropteridine 6'-pyrophosphotransferase | ATP + 6-hydroxymethyl dihydropterin <-> AMP + H+ + 2-Amino-4-hydroxy-6-hydroxymethyl-7-8-dihydropteridinediphosphate | cytosol | 2.7.6.3 | FMG_RS04710 | -

Genes: FMG_RS04715, FMG_RS04710, FMG_RS04725, FMG_RS04720, FMG_RS05550, FMG_RS05560, FMG_RS05555, FMG_RS05735

Subsystem: Folate biosynthesis